A. oryzae genome-scale model (opencobra/cobratoolbox): genome-scale metabolic model of an organism or community that the file does not name
File AORYZAE_COBRA.xml in the GitHub repository opencobra/cobratoolbox.

The model has 2360 reactions, 1209 metabolites and 1346 genes. Metabolites by compartment: cytosol 733, mitochondria 221, extracellular 114, boundary 105, peroxisome 36.

Subsystems (reactions, genes):
- Polysaccharide metabolism (Starch, Cellulose, Chitin, and Xylan): 161, 130
- Fatty acid metabolism: 116, 25
- Fatty acid biosynthesis: 102, 24
- Transport, plasma membrane (Amino acids): 100, 16
- Phenylalanine, tyrosine and tryptophan biosynthesis (Aromatic amino acids): 91, 75
- Transport, plasma membrane (Carbohydrates): 81, 12
- Nucleotide salvage pathway: 67, 18
- Glycerolipid Metabolism: 67, 17
- Arginine and proline metabolism: 62, 47
- Phospholipid metabolism: 62, 45
- Transport, mitochondrial membrane: 59, 9
- Purine Metabolism: 57, 33
- Glycine, serine and threonine metabolism: 56, 52
- Tricarboxylic acid cycle and glyoxylate/dicarboxylate metabolism: 50, 54
- Pyruvate metabolism: 47, 40
- Valine, leucine and isoleucine metabolism (Branched-chain amino acids): 47, 45
- Sterigmatocystin/Aflatoxin biosynthesis: 45, 25
- Glycolysis/gluconeogenesis: 43, 40
- Alanine/aspartate and asparagine metabolism: 40, 27
- L-Arabinose/Arabitol and D-Xylose/D,L-Xylulose/Xylitol metabolism: 37, 27
- Pyrimidine metabolism: 36, 27
- Glutamate and glutamine metabolism: 35, 30
- Folate biosynthesis: 33, 25
- Mannose/Mannitol, Fructose and Sorbose/Sorbitol metabolism: 30, 23
- Steroid biosynthesis: 30, 22
- Glycerol metabolism: 29, 25
- Galactose/Galactitol metabolism: 28, 25
- Methionine metabolism: 28, 24
- Glutathione biosynthesis: 28, 25
- Nitrogen metabolism: 27, 22
- Uptake reactions (Carbohydrates): 27, 0
- Mevalonate pathway: 26, 23
- Pentose-phosphate pathway: 25, 20
- Oxidative phosphorylation: 24, 79
- Sphingoglycolipid metabolism: 23, 19
- Porphyrin and Chrophyll metabolism: 21, 19
- Uptake reactions (Amino acids): 20, 0
- Drain reactions (Amino acids): 20, 0
- Transport, peroxisomal membrane: 19, 5
- Uptake reactions (Acids): 19, 0
- Drain reactions (Acids): 19, 0
- Disaccharide metabolism (Trehalose, Maltose, Lactose): 18, 23
- Cysteine metabolism: 18, 18
- Histidine metabolism: 18, 16
- Lysine metabolism: 17, 16
- Drain reactions (Biosynthetic precursors): 17, 0
- Riboflavin, FMN and FAD metabolism: 16, 13
- Penincillin biosynthesis: 16, 16
- Inositol phosphate metabolism: 15, 14
- Coenzyme A and pantothenate biosynthesis: 15, 11
- NAD and NADP Conversion: 15, 14
- Transport, plasma membrane (Alcohols and acids): 15, 0
- Beta-alanine metabolism: 14, 7
- Flavonoid Biosynthesis: 14, 11
- Transport, plasma membrane (Other compounds): 14, 9
- Propanoate and butanoate metabolism: 13, 10
- Vitamin B6 Metabolism: 12, 4
- Ubiquinone biosynthesis: 12, 8
- Melanin biosynthesis: 12, 9
- Thiamine Metabolism: 10, 5
- Pentose and glucuronate interconversions: 9, 7
- Taurine and hypotaurine metabolism: 9, 8
- Cholesterol Metabolism: 9, 8
- Biotin Metabolism: 9, 6
- Uptake reactions (Alcohols): 9, 0
- Drain reactions (Alcohols): 9, 0
- Gluconic acid/Gluconate metabolism: 8, 4
- Drain reactions (Secondary metabolites): 8, 0
- Sulfur metabolism: 7, 7
- Ethanolamine, choline, phosphocholine metabolism: 7, 6
- Cyanoamino acid metabolism: 6, 3
- Pentaketide melanin biosynthesis (DHN): 6, 1
- Uptake reactions (Other): 6, 0
- Drain reactions (Cofactors): 6, 0
- Glucose conversion: 5, 3
- Transport, plasma membrane (Nucleotides): 5, 3
- Galactonic acid/Galactonate metabolism: 4, 4
- Ergosterol esters metabolism: 3, 1
- Acyl-ACP formation: 2, 0
- Biomass formation: 2, 0
- Malate-Aspartate shuttle: 2, 0
- Protein formation: 1, 0
- RNA formation: 1, 0
- DNA formation: 1, 0
- Free fatty acid formation: 1, 0
- Amylase formation: 1, 0
- Protein+Amylase production: 1, 0
- Maintenance requirements (non-growth associated): 1, 0
- Glycerol phosphate shuttle: 1, 0
- Carnitine shuttle: 1, 1
- Uptake reactions (Secondary metabolites): 1, 0
- Growth: 1, 0

Biomass reaction Biomass formation: 1.5145 1,3-beta-D-glucan + 49 ATP_C10H16N5O13P3 + 0.40759 chitin + 0.02836 deoxyribonucleic acids + 0.01365 free fatty acids + 0.08952 glycerol_C3H8O3 + 0.00212 glycogen + 0.21333 D-mannitol_C6H14O6 + 0.00903 phosphatidylamine + 0.03356 phosphatidylcholines_C10H19NO8PR2 + 0.01468 phosphatidylethanolamines_C7H12NO8PR2 + 3.5008 protein + 0.00564 phosphatidylserine_C8H12NO10PR2 + 0.18259 ribonucleic acids + 0.02617 triglycerides_C6H5O6R3 => 49 ADP_C10H15N5O10P2 + biomass + 49 phosphate_H3O4P

Biomass reaction Biomass formation CF: 1.6755 1,3-beta-D-glucan + 49 ATP_C10H16N5O13P3 + 0.45091 chitin + 0.02833 deoxyribonucleic acids + 0.01163 free fatty acids + 0.00212 glycogen + 0.35514 D-mannitol_C6H14O6 + 0.00769 phosphatidylamine + 0.02859 phosphatidylcholines_C10H19NO8PR2 + 0.0125 phosphatidylethanolamines_C7H12NO8PR2 + 3.2344 protein for biomass and amylase + 0.00481 phosphatidylserine_C8H12NO10PR2 + 0.16861 ribonucleic acids + 0.0223 triglycerides_C6H5O6R3 => 49 ADP_C10H15N5O10P2 + biomass + 49 phosphate_H3O4P